# Cardiolipin Biosynthesis CL(i-14:0/a-15:0/16:0/18:2(9Z,11Z)) (SMP0417891)

Organism: Mus musculus
Category: Metabolite Pathway / Metabolic

## Summary
Cardiolipin (CL) is an important component of the inner mitochondrial membrane where it constitutes about 20% of the total lipid composition. It is essential for the optimal function of numerous enzymes that are involved in mitochondrial energy metabolism (Wikipedia). Cardiolipin biosynthesis occurs mainly in the mitochondria, but there also exists an alternative synthesis route for CDP-diacylglycerol that takes place in the endoplasmic reticulum. This second route may supplement this pathway. All membrane-localized enzymes are coloured dark green in the image. First, dihydroxyacetone phosphate (or glycerone phosphate) from glycolysis is used by the cytosolic enzyme glycerol-3-phosphate dehydrogenase [NAD(+)] to synthesize sn-glycerol 3-phosphate. Second, the mitochondrial outer membrane enzyme glycerol-3-phosphate acyltransferase esterifies an acyl-group to the sn-1 position of sn-glycerol 3-phosphate to form 1-acyl-sn-glycerol 3-phosphate (lysophosphatidic acid or LPA). Third, the enzyme 1-acyl-sn-glycerol-3-phosphate acyltransferase converts LPA into phosphatidic acid (PA or 1,2-diacyl-sn-glycerol 3-phosphate) by esterifying an acyl-group to the sn-2 position of the glycerol backbone. PA is then transferred to the inner mitochondrial membrane to continue cardiolipin synthesis. Fourth, magnesium-dependent phosphatidate cytidylyltransferase catalyzes the conversion of PA into CDP-diacylglycerol. Fifth, CDP-diacylglycerol--glycerol-3-phosphate 3-phosphatidyltransferase synthesizes phosphatidylglycerophosphate (PGP). Sixth, phosphatidylglycerophosphatase and protein-tyrosine phosphatase dephosphorylates PGP to form phosphatidylglycerol (PG). Last, cardiolipin synthase catalyzes the synthesis of cardiolipin by transferring a phosphatidyl group from a second CDP-diacylglycerol to PG. It requires a divalent metal cation cofactor.

## Reactions among these elements
1. Dihydroxyacetone phosphate + NADH => Glycerol 3-phosphate + NAD; catalysed by Glycerol-3-phosphate dehydrogenase [NAD(+)], cytoplasmic (Gpd1)
2. Isotetradecanoyl-CoA + Glycerol 3-phosphate => Coenzyme A + LysoPA(i-14:0/0:0); catalysed by Glycerol-3-phosphate acyltransferase
3. LysoPA(i-14:0/0:0) + Anteisopentadecanoyl-CoA => PA(i-14:0/a-15:0) + Coenzyme A; catalysed by 1-Acyl-sn-glycerol-3-phosphate acyltransferase epsilon
4. Cytidine triphosphate + PA(i-14:0/a-15:0) => Pyrophosphate + CDP-DG(i-14:0/a-15:0); catalysed by Phosphatidate cytidylyltransferase 2
5. CDP-DG(i-14:0/a-15:0) + Glycerol 3-phosphate => PGP(i-14:0/a-15:0) + Cytidine monophosphate; catalysed by CDP-diacylglycerol--glycerol-3-phosphate 3-phosphatidyltransferase, mitochondrial

## Proteins
Glycerol-3-phosphate dehydrogenase [NAD(+)], cytoplasmic (Gpd1, P13707); Glycerol-3-phosphate dehydrogenase [NAD(+)], cytoplasmic (Gpd1, Q5DTS5); 1-Acyl-sn-glycerol-3-phosphate acyltransferase epsilon (Agpat5, Q9D1E8); 1-acyl-sn-glycerol-3-phosphate acyltransferase epsilon (Agpat5, Q8CGN6); Phosphatidate cytidylyltransferase 2 (Cds2, Q99L43); Phosphatidate cytidylyltransferase 2 (Cds2, Q6NSU1); CDP-diacylglycerol--glycerol-3-phosphate 3-phosphatidyltransferase, mitochondrial (Pgs1, Q8BHF7); CDP-diacylglycerol--glycerol-3-phosphate 3-phosphatidyltransferase, mitochondrial (Pgs1, Q8R4R7); Phosphatidylglycerophosphatase and protein-tyrosine phosphatase 1 (Ptpmt1, Q66GT5); Phosphatidylglycerophosphatase and protein-tyrosine phosphatase 1 (Ptpmt1, Q9D622); Glycerol-3-phosphate acyltransferase; Cardiolipin synthase

## Genes in the diagram
Gpam, Crls1

## Metabolites
Anteisopentadecanoyl-CoA; CDP-DG(i-14:0/a-15:0); Coenzyme A; Cytidine monophosphate; Cytidine triphosphate; Dihydroxyacetone phosphate; Glycerol 3-phosphate; Hydrogen Ion; Isotetradecanoyl-CoA; LysoPA(i-14:0/0:0); NAD; NADH; PA(i-14:0/a-15:0); PG(16:0/16:0); PGP(i-14:0/a-15:0); Phosphate; Pyrophosphate; Water

## References
PMID 3027100, PMID 3755721, PMID 3015943, PMID 1721057, PMID 16682971, PMID 16141072